Escherichia_50 (cgj-tang/MAMBO_MCMC_run): Exchange and demand reactions
Organism: an organism or community that the file does not name
172 reactions.

Boundary reactions, extracellular_0, both ways: H+; L-Aspartate; D-Glucarate; met-L-ala-L; L-Valine; Ala-Leu; Thyminose; Mg; Gly-Cys; L-methionine R-oxide; Choline; fe3; Citrate; Na+; L-Glutamate; L-Lysine; Cadaverine; L-Rhamnose; Vitamin B12; Inosine; methanesulfonate; Phosphate; Arsenite; BET; Gly-Tyr; Sulfate; Fumarate; Spermidine; Dulcose; Butyrate; Mn2+; Sulfoacetate; Guanosine; L-Arabinose; D-Serine; Glycerol-3-phosphate; L-Histidine; K+; Cys-Gly; D-glucose-6-phosphate; ala-L-glu-L; L-Methionine; XAN; D-Glucose; gly-asp-L; D-Fructose; L-Fucose 1-phosphate; hexanesulfonate; L-Malate; gamma-butyrobetaine; Carnitine; Deoxyinosine; Salicin; Thymidine; H2S2O3; L-Phenylalanine; Glycine; Cytidine; Deoxyadenosine; D-Galactonate; Ala-His; Acetoacetate; Nicotinamide ribonucleotide; Gly-Leu; D-Ribose; Xanthosine; L-Proline; Putrescine; Ornithine; Aminoethanol; ala-L-asp-L; H2O; GLCN; Maltohexaose; D-Mannitol; Glycerol; (CH3)3N; (CH3)3NO; Xylose; Taurine; Sorbitol; Ala-Gln; L-Isoleucine; L-Alanine; NH3; ocdca; L-Glutamine; L-Leucine; HYXN; Galactose; L-Serine; Succinate; Glycolate; Fe(III)dicitrate; PAN; Fe2+; Phenylpropanoate; Deoxyguanosine; Isethionate; 2-Oxoglutarate; Cl-; gly-glu-L; Formate; GLUM; Glucuronate; Zn2+; Uridine; Melibiose; PPi; Arsenate; ethanesulfonate; Gly-Gln; gly-asn-L; L-Threonine; Cd2+; Amylotriose; Ca2+; Cytosine; D-mannose-6-phosphate; 2-keto-3-deoxygluconate; L-Methionine S-oxide; L-Cysteate; Hg2+; L-Arginine; Ferrichrome; butanesulfonate; D-Mucic acid; D-Galacturonate; L-Lactate; Palmitate; L-alanylglycine; MOPS; N-Acetyl-D-glucosamine; Deoxyuridine; Cbl; L-Tryptophan; Cyanate; Nitrate; L-Idonate; Gly-Met; Uracil; LACT; Cu2+; Pb; Adenosine; Co2+; TRHL; D-Mannose; Sucrose; D-Alanine.
Boundary reactions, extracellular_0, both ways: Maltose; Gly-Phe; Thiamin; Urea; Vitamin B12r; ala-L-Thr-L; Myristic acid; GABA; D-Methionine; gly-pro-L; Allantoin; Ursin; Nitrite; L-Tyrosine; Deoxycytidine; CO2; O2; Menaquinone 7; Riboflavin.
Boundary reactions, cytosol_0, both ways: 4-5-dihydroxy-2-3-pentanedione; glycogen(n-1); Biomass.